A KEGG organism pathway
Organism: Phaeobacter piscinae (Prokaryotes > Bacteria > Alphaproteobacteria > Phaeobacter) (part 1 of 2)
Projected from a reference pathway through KEGG orthologs, so not all of it need apply to this organism.

Reaction sequence 1:
1. Acetyl-CoA <=> Acetoacetyl-CoA. 2 Acetyl-CoA <=> CoA + Acetoacetyl-CoA (R00238, EC 2.3.1.16, 2.3.1.9). Catalysed by acetyl-CoA C-acetyltransferase: phaA (PhaeoP14_00260), fadA2 (PhaeoP14_01123), PhaeoP14_03116, PhaeoP14_03242; acetyl-CoA acyltransferase: fadA1 (PhaeoP14_00329).
2. Acetoacetyl-CoA <=> (R)-3-Hydroxybutanoyl-CoA. (R)-3-Hydroxybutanoyl-CoA + NADP+ <=> Acetoacetyl-CoA + NADPH + H+ (R01977, EC 1.1.1.36). Catalysed by acetoacetyl-CoA reductase: phaB (PhaeoP14_00259).
3. (R)-3-Hydroxybutanoyl-CoA <=> Crotonoyl-CoA. (R)-3-Hydroxybutanoyl-CoA <=> Crotonoyl-CoA + H2O (R03027, EC 4.2.1.55). Catalysed by 3-hydroxybutyryl-CoA dehydratase: PhaeoP14_02284.
4. Crotonoyl-CoA <=> (2S)-Ethylmalonyl-CoA. (2S)-Ethylmalonyl-CoA + NADP+ <=> Crotonoyl-CoA + CO2 + NADPH + H+ (R09291, EC 1.3.1.85). Catalysed by crotonyl-CoA carboxylase/reductase: PhaeoP14_00304.
5. (2S)-Ethylmalonyl-CoA <=> (2R)-Ethylmalonyl-CoA (R09979, EC 5.1.99.1). Catalysed by methylmalonyl-CoA/ethylmalonyl-CoA epimerase: PhaeoP14_02234.
6. (2R)-Ethylmalonyl-CoA <=> (2S)-Methylsuccinyl-CoA (R09292, EC 5.4.99.63). Catalysed by ethylmalonyl-CoA mutase: mutB (PhaeoP14_00302).
7. (2S)-Methylsuccinyl-CoA <=> 2-Methylfumaryl-CoA. (2S)-Methylsuccinyl-CoA + Electron-transferring flavoprotein <=> 2-Methylfumaryl-CoA + Reduced electron-transferring flavoprotein (R09293, EC 1.3.8.12). Catalysed by (2S)-methylsuccinyl-CoA dehydrogenase: PhaeoP14_02942.
8. 2-Methylfumaryl-CoA <=> L-erythro-3-Methylmalyl-CoA. L-erythro-3-Methylmalyl-CoA <=> 2-Methylfumaryl-CoA + H2O (R05076, EC 4.2.1.148). Catalysed by 2-methylfumaryl-CoA hydratase: PhaeoP14_00288.
9. L-erythro-3-Methylmalyl-CoA <=> Propanoyl-CoA + Glyoxylate. Propanoyl-CoA + Glyoxylate <=> L-erythro-3-Methylmalyl-CoA (R00934, EC 4.1.3.24). Catalysed by malyl-CoA/(S)-citramalyl-CoA lyase: PhaeoP14_02820.
10. Glyoxylate <=> L-Malyl-CoA. L-Malyl-CoA <=> Acetyl-CoA + Glyoxylate (R00473, EC 4.1.3.24). Catalysed by malyl-CoA/(S)-citramalyl-CoA lyase: PhaeoP14_02820.
11. L-Malyl-CoA <=> (S)-Malate. L-Malyl-CoA + H2O <=> (S)-Malate + CoA (R10612, EC 3.1.2.30). Catalysed by (3S)-malyl-CoA thioesterase: PhaeoP14_00285.
12. From the product of step 9: Propanoyl-CoA <=> (S)-Methylmalonyl-CoA. ATP + Propanoyl-CoA + HCO3- <=> ADP + Orthophosphate + (S)-Methylmalonyl-CoA (R01859, EC 6.4.1.3). Catalysed by propionyl-CoA carboxylase alpha subunit: pccA (PhaeoP14_01966); propionyl-CoA carboxylase beta subunit: pccB (PhaeoP14_01971).
13. (S)-Methylmalonyl-CoA <=> (R)-Methylmalonyl-CoA. (R)-Methylmalonyl-CoA <=> (S)-Methylmalonyl-CoA (R02765, EC 5.1.99.1). Catalysed by methylmalonyl-CoA/ethylmalonyl-CoA epimerase: PhaeoP14_02234.
14. (R)-Methylmalonyl-CoA <=> Succinyl-CoA (R00833, EC 5.4.99.2). Catalysed by methylmalonyl-CoA mutase: bhbA (PhaeoP14_01962).

Reaction sequence 2:
1. D-Fructose 6-phosphate + D-Glyceraldehyde 3-phosphate <=> D-Erythrose 4-phosphate + D-Xylulose 5-phosphate (R01067, EC 2.2.1.1). Catalysed by transketolase: tktA (PhaeoP14_01620).
2. D-Erythrose 4-phosphate + D-Fructose 6-phosphate <=> Sedoheptulose 7-phosphate + D-Glyceraldehyde 3-phosphate. Sedoheptulose 7-phosphate + D-Glyceraldehyde 3-phosphate <=> D-Erythrose 4-phosphate + D-Fructose 6-phosphate (R08575, EC 2.2.1.2). Catalysed by transaldolase: tal (PhaeoP14_00500).
3. Sedoheptulose 7-phosphate + D-Glyceraldehyde 3-phosphate <=> D-Ribose 5-phosphate + D-Xylulose 5-phosphate (R01641, EC 2.2.1.1). Catalysed by transketolase: tktA.
4. D-Xylulose 5-phosphate <=> D-Ribulose 5-phosphate. D-Ribulose 5-phosphate <=> D-Xylulose 5-phosphate (R01529, EC 5.1.3.1). Catalysed by ribulose-phosphate 3-epimerase: rpe (PhaeoP14_00334).
5. D-Ribulose 5-phosphate <=> D-Ribose 5-phosphate. D-Ribose 5-phosphate <=> D-Ribulose 5-phosphate (R01056, EC 5.3.1.6). Catalysed by ribose 5-phosphate isomerase A: rpiA (PhaeoP14_02160); ribose 5-phosphate isomerase B: rpiB (PhaeoP14_00991).

Reaction sequence 3:
1. beta-D-Glucose 6-phosphate <=> D-Glucono-1,5-lactone 6-phosphate. beta-D-Glucose 6-phosphate + NADP+ <=> D-Glucono-1,5-lactone 6-phosphate + NADPH + H+ (R02736, EC 1.1.1.363, 1.1.1.49). Catalysed by glucose-6-phosphate 1-dehydrogenase: zwf1 (PhaeoP14_01420), zwf2 (PhaeoP14_02560).
2. D-Glucono-1,5-lactone 6-phosphate <=> 6-Phospho-D-gluconate. D-Glucono-1,5-lactone 6-phosphate + H2O <=> 6-Phospho-D-gluconate (R02035, EC 3.1.1.31). Catalysed by 6-phosphogluconolactonase: pgl (PhaeoP14_01421).
3. 6-Phospho-D-gluconate <=> 2-Dehydro-3-deoxy-6-phospho-D-gluconate. 6-Phospho-D-gluconate <=> 2-Dehydro-3-deoxy-6-phospho-D-gluconate + H2O (R02036, EC 4.2.1.12). Catalysed by phosphogluconate dehydratase: edd (PhaeoP14_02561).
4. 2-Dehydro-3-deoxy-6-phospho-D-gluconate <=> D-Glyceraldehyde 3-phosphate + Pyruvate (R05605, EC 4.1.2.14). Catalysed by 2-dehydro-3-deoxyphosphogluconate aldolase / (4S)-4-hydroxy-2-oxoglutarate aldolase: eda (PhaeoP14_02562).

Reaction sequence 4:
1. Acetyl-CoA <=> Acetyl phosphate. Acetyl-CoA + Orthophosphate <=> CoA + Acetyl phosphate (R00230, EC 2.3.1.8). Catalysed by phosphate acetyltransferase: PhaeoP14_02658.
2. Acetyl phosphate <=> Acetate. ATP + Acetate <=> ADP + Acetyl phosphate (R00315, EC 2.7.2.1). Catalysed by acetate kinase: ackA (PhaeoP14_02657).

Reaction sequence 5:
1. (S)-Malate <=> Pyruvate + CO2. (S)-Malate + NADP+ <=> Pyruvate + CO2 + NADPH + H+ (R00216, EC 1.1.1.40). Catalysed by malate dehydrogenase (oxaloacetate-decarboxylating)(NADP+): dme (PhaeoP14_01111), tme (PhaeoP14_03308).
2. Pyruvate <=> Phosphoenolpyruvate. ATP + Pyruvate + Orthophosphate <=> AMP + Phosphoenolpyruvate + Diphosphate (R00206, EC 2.7.9.1). Catalysed by pyruvate, orthophosphate dikinase: ppdK (PhaeoP14_00573).

Reaction sequence 6 (genes listed for only part of it):
1. Acetyl-CoA <=> Malonyl-CoA. ATP + Acetyl-CoA + HCO3- <=> ADP + Orthophosphate + Malonyl-CoA (R00742, EC 6.4.1.2). Catalysed by acetyl-CoA carboxylase, biotin carboxylase subunit: accC (PhaeoP14_01179); acetyl-CoA carboxylase carboxyl transferase subunit alpha: accA (PhaeoP14_02825); acetyl-CoA carboxylase carboxyl transferase subunit beta: accD (PhaeoP14_00079); acetyl-CoA carboxylase biotin carboxyl carrier protein: PhaeoP14_01180.
2. Malonyl-CoA <=> 3-Oxopropanoate. Reaction R00740. No gene is listed for this step.
3. 3-Oxopropanoate <=> 3-Hydroxypropanoate. Reaction R09289. No gene is listed for this step.
4. 3-Hydroxypropanoate <=> 3-Hydroxypropionyl-CoA. Reaction R09286. No gene is listed for this step.
5. 3-Hydroxypropionyl-CoA <=> Propenoyl-CoA. 3-Hydroxypropionyl-CoA <=> Propenoyl-CoA + H2O (R03045, EC 4.2.1.17). Catalysed by 3-hydroxyacyl-CoA dehydrogenase / enoyl-CoA hydratase / 3-hydroxybutyryl-CoA epimerase: fadJ (PhaeoP14_01122).
6. Propenoyl-CoA <=> Propanoyl-CoA. Propanoyl-CoA + NADP+ <=> Propenoyl-CoA + NADPH + H+ (R00919, EC 1.3.1.-). Catalysed by acrylyl-CoA reductase (NADPH): PhaeoP14_01290.
7. Propanoyl-CoA <=> (S)-Methylmalonyl-CoA. Reaction R01859 (pccA, pccB), as in step 12 of reaction sequence 1.
8. (S)-Methylmalonyl-CoA <=> (R)-Methylmalonyl-CoA. Reaction R02765 (PhaeoP14_02234), as in step 13 of reaction sequence 1.
9. (R)-Methylmalonyl-CoA <=> Succinyl-CoA. Reaction R00833 (bhbA), as in step 14 of reaction sequence 1.
10. Succinyl-CoA <=> Succinate. Reaction R00406. No gene is listed for this step.
11. Succinate <=> Fumarate. Quinone + Succinate <=> Hydroquinone + Fumarate (R02164, EC 1.3.5.1). Catalysed by succinate dehydrogenase flavoprotein subunit: sdhA (PhaeoP14_00293); succinate dehydrogenase iron-sulfur subunit: sdhB (PhaeoP14_00296); succinate dehydrogenase cytochrome b subunit: sdhC (PhaeoP14_00291); succinate dehydrogenase membrane anchor subunit: sdhD (PhaeoP14_00292).
12. Fumarate <=> (S)-Malate. (S)-Malate <=> Fumarate + H2O (R01082, EC 4.2.1.2). Catalysed by fumarate hydratase, class II: fumC (PhaeoP14_01274).
13. (S)-Malate <=> L-Malyl-CoA. Reaction R00406. No gene is listed for this step.
14. L-Malyl-CoA <=> Acetyl-CoA + Glyoxylate. Reaction R00473 (PhaeoP14_02820), as in step 10 of reaction sequence 1.
15. From the product of step 6: Propanoyl-CoA <=> L-erythro-3-Methylmalyl-CoA. Reaction R00934 (PhaeoP14_02820), as in step 9 of reaction sequence 1.
16. L-erythro-3-Methylmalyl-CoA <=> 2-Methylfumaryl-CoA. Reaction R05076 (PhaeoP14_00288), as in step 8 of reaction sequence 1.
17. 2-Methylfumaryl-CoA <=> 3-Methylfumaryl-CoA. Reaction R09283. No gene is listed for this step.
18. 3-Methylfumaryl-CoA <=> (3S)-Citramalyl-CoA. Reaction R09282. No gene is listed for this step.
19. (3S)-Citramalyl-CoA <=> Acetyl-CoA + Pyruvate (R00237, EC 4.1.3.25). Catalysed by malyl-CoA/(S)-citramalyl-CoA lyase: PhaeoP14_02820.

Reaction sequence 7 (genes listed for only part of it):
1. CO2 + D-Ribulose 1,5-bisphosphate <=> 3-Phospho-D-glycerate. Reaction R00024. No gene is listed for this step.
2. 3-Phospho-D-glycerate <=> 3-Phospho-D-glyceroyl phosphate. ATP + 3-Phospho-D-glycerate <=> ADP + 3-Phospho-D-glyceroyl phosphate (R01512, EC 2.7.2.3). Catalysed by phosphoglycerate kinase: pgk (PhaeoP14_01651).
3. 3-Phospho-D-glyceroyl phosphate <=> D-Glyceraldehyde 3-phosphate. D-Glyceraldehyde 3-phosphate + Orthophosphate + NAD+ <=> 3-Phospho-D-glyceroyl phosphate + NADH + H+ (R01061, EC 1.2.1.12). Catalysed by glyceraldehyde 3-phosphate dehydrogenase (phosphorylating): gapA (PhaeoP14_00473), gapB (PhaeoP14_01623), gap (PhaeoP14_02489).
4. D-Glyceraldehyde 3-phosphate <=> Glycerone phosphate (R01015, EC 5.3.1.1). Catalysed by triosephosphate isomerase (TIM): tpiA (PhaeoP14_01875).
5. D-Glyceraldehyde 3-phosphate + Glycerone phosphate <=> D-Fructose 1,6-bisphosphate. D-Fructose 1,6-bisphosphate <=> Glycerone phosphate + D-Glyceraldehyde 3-phosphate (R01068, EC 4.1.2.13). Catalysed by fructose-bisphosphate aldolase, class I: fda (PhaeoP14_02179); fructose-bisphosphate aldolase, class II: PhaeoP14_00642.
6. D-Fructose 1,6-bisphosphate <=> D-Fructose 6-phosphate. D-Fructose 1,6-bisphosphate + H2O <=> D-Fructose 6-phosphate + Orthophosphate (R00762, EC 3.1.3.11). Catalysed by fructose-1,6-bisphosphatase II / sedoheptulose-1,7-bisphosphatase: glpX (PhaeoP14_00785).
7. D-Fructose 6-phosphate + D-Glyceraldehyde 3-phosphate <=> D-Erythrose 4-phosphate + D-Xylulose 5-phosphate. Reaction R01067 (tktA), as in step 1 of reaction sequence 2.
8. D-Erythrose 4-phosphate + Glycerone phosphate <=> Sedoheptulose 1,7-bisphosphate. Sedoheptulose 1,7-bisphosphate <=> Glycerone phosphate + D-Erythrose 4-phosphate (R01829, EC 4.1.2.13). Catalysed by fructose-bisphosphate aldolase, class I: fda; fructose-bisphosphate aldolase, class II: PhaeoP14_00642.
9. From the product of step 7: D-Erythrose 4-phosphate + D-Fructose 6-phosphate <=> Sedoheptulose 7-phosphate + D-Glyceraldehyde 3-phosphate. Reaction R08575 (tal), as in step 2 of reaction sequence 2.
10. From the product of step 8: Sedoheptulose 1,7-bisphosphate <=> Sedoheptulose 7-phosphate. Sedoheptulose 1,7-bisphosphate + H2O <=> Sedoheptulose 7-phosphate + Orthophosphate (R01845, EC 3.1.3.11, 3.1.3.37). Catalysed by fructose-1,6-bisphosphatase II / sedoheptulose-1,7-bisphosphatase: glpX.
11. Sedoheptulose 7-phosphate + D-Glyceraldehyde 3-phosphate <=> D-Ribose 5-phosphate + D-Xylulose 5-phosphate. Reaction R01641 (tktA), as in step 3 of reaction sequence 2.
12. D-Ribose 5-phosphate <=> D-Ribulose 5-phosphate. Reaction R01056 (rpiA, rpiB), as in step 5 of reaction sequence 2.
13. From the product of step 11: D-Xylulose 5-phosphate <=> D-Ribulose 5-phosphate. Reaction R01529 (rpe), as in step 4 of reaction sequence 2.
14. D-Ribulose 5-phosphate <=> D-Ribulose 1,5-bisphosphate. Reaction R01523. No gene is listed for this step.

Reaction sequence 8 (genes listed for only part of it):
1. Oxaloacetate + Acetyl-CoA <=> Citrate. Citrate + CoA <=> Acetyl-CoA + H2O + Oxaloacetate (R00351, EC 2.3.3.1, 2.3.3.5). Catalysed by citrate synthase: gltA1 (PhaeoP14_01597); 2-methylcitrate synthase: gltA2 (PhaeoP14_02659).
2. Citrate <=> cis-Aconitate. Citrate <=> cis-Aconitate + H2O (R01325, EC 4.2.1.3). Catalysed by aconitate hydratase A / 2-methylisocitrate dehydratase: acnA (PhaeoP14_01732).
3. cis-Aconitate <=> Isocitrate. Isocitrate <=> cis-Aconitate + H2O (R01900, EC 4.2.1.3). Catalysed by aconitate hydratase A / 2-methylisocitrate dehydratase: acnA.
4. Isocitrate <=> Oxalosuccinate. Isocitrate + NADP+ <=> Oxalosuccinate + NADPH + H+ (R01899, EC 1.1.1.42). Catalysed by isocitrate dehydrogenase: icd (PhaeoP14_02595).
5. Oxalosuccinate <=> 2-Oxoglutarate. Oxalosuccinate <=> 2-Oxoglutarate + CO2 (R00268, EC 1.1.1.42). Catalysed by isocitrate dehydrogenase: icd.
6. 2-Oxoglutarate <=> L-Glutamate. L-Glutamate + NADP+ + H2O <=> 2-Oxoglutarate + Ammonia + NADPH + H+ (R00248, EC 1.4.1.13, 1.4.1.3). Catalysed by glutamate dehydrogenase (NAD(P)+): gluD (PhaeoP14_00794); glutamate synthase (NADPH) large chain: gltB (PhaeoP14_03418); glutamate synthase (NADPH) small chain: gltD (PhaeoP14_03417).
7. L-Glutamate <=> L-threo-3-Methylaspartate. Reaction R00262. No gene is listed for this step.
8. L-threo-3-Methylaspartate <=> Mesaconate. Reaction R03696. No gene is listed for this step.
9. Mesaconate <=> 2-Methylfumaryl-CoA. Reaction R10904. No gene is listed for this step.
10. 2-Methylfumaryl-CoA <=> L-erythro-3-Methylmalyl-CoA. Reaction R05076 (PhaeoP14_00288), as in step 8 of reaction sequence 1.
11. L-erythro-3-Methylmalyl-CoA <=> Glyoxylate. Reaction R00934 (PhaeoP14_02820), as in step 9 of reaction sequence 1.
12. Glyoxylate + Acetyl-CoA <=> L-Malyl-CoA. Reaction R00473 (PhaeoP14_02820), as in step 10 of reaction sequence 1.
13. L-Malyl-CoA <=> (S)-Malate. Reaction R10612 (PhaeoP14_00285), as in step 11 of reaction sequence 1.
14. (S)-Malate <=> Oxaloacetate. (S)-Malate + NAD+ <=> Oxaloacetate + NADH + H+ (R00342, EC 1.1.1.37). Catalysed by malate dehydrogenase: mdh (PhaeoP14_00282).

Reaction sequence 9 (genes listed for only part of it):
1. beta-D-Glucose 6-phosphate <=> D-Glucono-1,5-lactone 6-phosphate. Reaction R02736 (zwf1, zwf2), as in step 1 of reaction sequence 3. Alternatively: beta-D-Glucose 6-phosphate + NAD+ <=> D-Glucono-1,5-lactone 6-phosphate + NADH + H+ (R10907, EC 1.1.1.363). Catalysed by glucose-6-phosphate 1-dehydrogenase: zwf1, zwf2.
2. D-Glucono-1,5-lactone 6-phosphate <=> 6-Phospho-D-gluconate. Reaction R02035 (pgl), as in step 2 of reaction sequence 3.
3. 6-Phospho-D-gluconate <=> D-Ribulose 5-phosphate. Reaction R01528 or R10221. No gene is listed for this step.
4. D-Ribulose 5-phosphate <=> D-Xylulose 5-phosphate. Reaction R01529 (rpe), as in step 4 of reaction sequence 2.
5. From the product of step 3: D-Ribulose 5-phosphate <=> D-Ribose 5-phosphate. Reaction R01056 (rpiA, rpiB), as in step 5 of reaction sequence 2.
6. D-Ribose 5-phosphate + D-Xylulose 5-phosphate <=> Sedoheptulose 7-phosphate + D-Glyceraldehyde 3-phosphate. Reaction R01641 (tktA), as in step 3 of reaction sequence 2.
7. Sedoheptulose 7-phosphate + D-Glyceraldehyde 3-phosphate <=> D-Erythrose 4-phosphate + D-Fructose 6-phosphate. Reaction R08575 (tal), as in step 2 of reaction sequence 2.
8. D-Erythrose 4-phosphate + D-Xylulose 5-phosphate <=> D-Fructose 6-phosphate + D-Glyceraldehyde 3-phosphate. Reaction R01067 (tktA), as in step 1 of reaction sequence 2.
9. D-Fructose 6-phosphate <=> alpha-D-Glucose 6-phosphate. alpha-D-Glucose 6-phosphate <=> D-Fructose 6-phosphate (R13199, EC 5.3.1.9). Catalysed by glucose-6-phosphate isomerase: pgi (PhaeoP14_02559).
10. alpha-D-Glucose 6-phosphate <=> beta-D-Glucose 6-phosphate (R02739, EC 5.3.1.9). Catalysed by glucose-6-phosphate isomerase: pgi.

Reaction sequence 10 (genes listed for only part of it):
1. Acetyl-CoA <=> Pyruvate. Reaction R01196 or R10866. No gene is listed for this step.
2. Pyruvate <=> Phosphoenolpyruvate. Reaction R00206 (ppdK), as in step 2 of reaction sequence 5.
3. Phosphoenolpyruvate <=> Oxaloacetate. Reaction R00345. No gene is listed for this step.
* Alternative to steps 2-3: Pyruvate <=> Oxaloacetate. ATP + Pyruvate + HCO3- <=> ADP + Orthophosphate + Oxaloacetate (R00344, EC 6.4.1.1). Catalysed by pyruvate carboxylase: pyc (PhaeoP14_00862).
4. Oxaloacetate <=> (S)-Malate. Reaction R00342 (mdh), as in step 14 of reaction sequence 8.
5. (S)-Malate <=> Fumarate. Reaction R01082 (fumC), as in step 12 of reaction sequence 6.
6. Fumarate <=> Succinate. Reaction R02164 (sdhA, sdhB, sdhC, sdhD), as in step 11 of reaction sequence 6.
7. Succinate <=> Succinyl-CoA. ATP + Succinate + CoA <=> ADP + Orthophosphate + Succinyl-CoA (R00405, EC 6.2.1.5). Catalysed by succinyl-CoA synthetase alpha subunit: sucD (PhaeoP14_00279); succinyl-CoA synthetase beta subunit: sucC (PhaeoP14_00281).
8. Succinyl-CoA <=> 2-Oxoglutarate. Reaction R01197. No gene is listed for this step.
9. 2-Oxoglutarate <=> Isocitrate. Isocitrate + NADP+ <=> 2-Oxoglutarate + CO2 + NADPH + H+ (R00267, EC 1.1.1.42). Catalysed by isocitrate dehydrogenase: icd.
10. Isocitrate <=> cis-Aconitate. Reaction R01900 (acnA), as in step 3 of reaction sequence 8.
11. cis-Aconitate <=> Citrate. Reaction R01325 (acnA), as in step 2 of reaction sequence 8.
12. Citrate <=> (3S)-Citryl-CoA. Reaction R01322. No gene is listed for this step.
13. (3S)-Citryl-CoA <=> Oxaloacetate + Acetyl-CoA. Reaction R00354. No gene is listed for this step.

Reaction sequence 11:
1. Phenylacetic acid <=> Phenylacetyl-CoA. ATP + Phenylacetic acid + CoA <=> AMP + Diphosphate + Phenylacetyl-CoA (R02539, EC 6.2.1.30). Catalysed by phenylacetate-CoA ligase: paaK1 (PhaeoP14_02426).
2. Phenylacetyl-CoA <=> 2-(1,2-Epoxy-1,2-dihydrophenyl)acetyl-CoA. Phenylacetyl-CoA + Oxygen + NADPH + H+ <=> 2-(1,2-Epoxy-1,2-dihydrophenyl)acetyl-CoA + H2O + NADP+ (R09838, EC 1.14.13.149). Catalysed by ring-1,2-phenylacetyl-CoA epoxidase subunit PaaA: PhaeoP14_00320, paaA (PhaeoP14_00325); ring-1,2-phenylacetyl-CoA epoxidase subunit PaaB: paaB (PhaeoP14_00324); ring-1,2-phenylacetyl-CoA epoxidase subunit PaaC: paaC (PhaeoP14_00323); ring-1,2-phenylacetyl-CoA epoxidase subunit PaaD: paaD (PhaeoP14_00322); ring-1,2-phenylacetyl-CoA epoxidase subunit PaaE: paaE_1 (PhaeoP14_00321), paaE_2 (PhaeoP14_00607).
3. 2-(1,2-Epoxy-1,2-dihydrophenyl)acetyl-CoA <=> 2-Oxepin-2(3H)-ylideneacetyl-CoA (R09837, EC 5.3.3.18). Catalysed by 2-(1,2-epoxy-1,2-dihydrophenyl)acetyl-CoA isomerase: fadB1 (PhaeoP14_01599), paaG (PhaeoP14_02428).
4. 2-Oxepin-2(3H)-ylideneacetyl-CoA <=> 3-Oxo-5,6-dehydrosuberyl-CoA semialdehyde. 2-Oxepin-2(3H)-ylideneacetyl-CoA + H2O <=> 3-Oxo-5,6-dehydrosuberyl-CoA semialdehyde (R09836, EC 3.3.2.12). Catalysed by oxepin-CoA hydrolase / 3-oxo-5,6-dehydrosuberyl-CoA semialdehyde dehydrogenase: paaZ (PhaeoP14_02429), PhaeoP14_03539.
5. 3-Oxo-5,6-dehydrosuberyl-CoA semialdehyde <=> 3-Oxo-5,6-dehydrosuberyl-CoA. 3-Oxo-5,6-dehydrosuberyl-CoA semialdehyde + NADP+ + H2O <=> 3-Oxo-5,6-dehydrosuberyl-CoA + NADPH + H+ (R09820, EC 1.2.1.91). Catalysed by oxepin-CoA hydrolase / 3-oxo-5,6-dehydrosuberyl-CoA semialdehyde dehydrogenase: paaZ, PhaeoP14_03539.
6. 3-Oxo-5,6-dehydrosuberyl-CoA <=> 5-Carboxy-2-pentenoyl-CoA. 3-Oxo-5,6-dehydrosuberyl-CoA + CoA <=> 5-Carboxy-2-pentenoyl-CoA + Acetyl-CoA (R09839, EC 2.3.1.223). Catalysed by 2-(1,2-epoxy-1,2-dihydrophenyl)acetyl-CoA isomerase: fadB1, paaG.
7. 5-Carboxy-2-pentenoyl-CoA <=> (3S)-3-Hydroxyadipyl-CoA. 5-Carboxy-2-pentenoyl-CoA + H2O <=> (3S)-3-Hydroxyadipyl-CoA (R06942, EC 4.2.1.17). Catalysed by 3-hydroxyacyl-CoA dehydrogenase / enoyl-CoA hydratase / 3-hydroxybutyryl-CoA epimerase: fadJ.
8. (3S)-3-Hydroxyadipyl-CoA <=> 3-Oxoadipyl-CoA. (3S)-3-Hydroxyadipyl-CoA + NAD+ <=> 3-Oxoadipyl-CoA + NADH + H+ (R06941, EC 1.1.1.157, 1.1.1.35). Catalysed by 3-hydroxybutyryl-CoA dehydrogenase: PhaeoP14_02931; 3-hydroxyacyl-CoA dehydrogenase / enoyl-CoA hydratase / 3-hydroxybutyryl-CoA epimerase: fadJ.
9. 3-Oxoadipyl-CoA <=> Succinyl-CoA. Succinyl-CoA + Acetyl-CoA <=> CoA + 3-Oxoadipyl-CoA (R00829, EC 2.3.1.16, 2.3.1.174). Catalysed by acetyl-CoA acyltransferase: fadA1; 3-oxoadipyl-CoA thiolase: PhaeoP14_00326.

Reaction sequence 12 (genes listed for only part of it):
1. Glycine <=> L-Serine. 5,10-Methylenetetrahydrofolate + Glycine + H2O <=> Tetrahydrofolate + L-Serine (R00945, EC 2.1.2.1). Catalysed by glycine hydroxymethyltransferase: glyA (PhaeoP14_01107), PhaeoP14_02244.
2. L-Serine <=> Hydroxypyruvate. L-Serine + Glyoxylate <=> Hydroxypyruvate + Glycine (R00588, EC 2.6.1.45). Catalysed by alanine-glyoxylate transaminase / serine-glyoxylate transaminase / serine-pyruvate transaminase: PhaeoP14_02182.
3. Hydroxypyruvate <=> D-Glycerate. D-Glycerate + NAD+ <=> Hydroxypyruvate + NADH + H+ (R01388, EC 1.1.1.26, 1.1.1.81). Catalysed by glyoxylate reductase: gyaR2 (PhaeoP14_02587); glyoxylate/hydroxypyruvate reductase: PhaeoP14_02402.
4. D-Glycerate <=> 2-Phospho-D-glycerate. D-Glycerate + ATP <=> 2-Phospho-D-glycerate + ADP (R08572, EC 2.7.1.165). Catalysed by glycerate 2-kinase: PhaeoP14_00111.
5. 2-Phospho-D-glycerate <=> Phosphoenolpyruvate. 2-Phospho-D-glycerate <=> Phosphoenolpyruvate + H2O (R00658, EC 4.2.1.11). Catalysed by enolase 1/2/3: eno (PhaeoP14_01061).
6. Phosphoenolpyruvate <=> Oxaloacetate. Reaction R00345. No gene is listed for this step.
7. Oxaloacetate <=> (S)-Malate. Reaction R00342 (mdh), as in step 14 of reaction sequence 8.
8. (S)-Malate <=> L-Malyl-CoA. Reaction R01256. No gene is listed for this step.
9. L-Malyl-CoA <=> Glyoxylate. Reaction R00473 (PhaeoP14_02820), as in step 10 of reaction sequence 1.
10. Glyoxylate <=> Glycine. Reaction R00588 (PhaeoP14_02182), as in step 2 of reaction sequence 12.

Reaction sequence 13 (genes listed for only part of it):
1. Nitrate <=> Nitrite. Reaction R00798. No gene is listed for this step.
2. Nitrite <=> Nitric oxide. Nitric oxide + H2O + Ferricytochrome c <=> Nitrite + Ferrocytochrome c + H+ (R00783, EC 1.7.2.1). Catalysed by nitrite reductase (NO-forming): nirK (PhaeoP14_03617). Alternatively: Nitric oxide + H2O + Oxidized azurin <=> Nitrite + Reduced azurin + H+ (R00785, EC 1.7.2.1). Catalysed by nitrite reductase (NO-forming): nirK.
3. Nitric oxide <=> Nitrous oxide. 2 Nitric oxide + 2 Ferrocytochrome c + 2 H+ <=> Nitrous oxide + 2 Ferricytochrome c + H2O (R00294, EC 1.7.2.5). Catalysed by nitric oxide reductase subunit C: norC (PhaeoP14_03620); nitric oxide reductase subunit B: norB (PhaeoP14_03621).
4. Nitrous oxide <=> Nitrogen. Reaction R02804. No gene is listed for this step.

Reaction sequence 14 (genes listed for only part of it):
1. S,S-Dimethyl-beta-propiothetin <=> 3-(Methylthio)propanoate. Reaction R10333. No gene is listed for this step.
2. 3-(Methylthio)propanoate <=> 3-(Methylthio)propanoyl-CoA. ATP + 3-(Methylthio)propanoate + CoA <=> AMP + Diphosphate + 3-(Methylthio)propanoyl-CoA (R10820, EC 6.2.1.44). Catalysed by 3-(methylthio)propionyl---CoA ligase: PhaeoP14_01119, alkK2 (PhaeoP14_03364).
3. 3-(Methylthio)propanoyl-CoA <=> 3-(Methylthio)acryloyl-CoA. 3-(Methylthio)propanoyl-CoA + Acceptor <=> 3-(Methylthio)acryloyl-CoA + Reduced acceptor (R11130, EC 1.3.99.41). Catalysed by 3-(methylsulfanyl)propanoyl-CoA dehydrogenase: PhaeoP14_00232, PhaeoP14_01127, PhaeoP14_03587.
4. 3-(Methylthio)acryloyl-CoA <=> Methanethiol + Acetaldehyde. 3-(Methylthio)acryloyl-CoA + 2 H2O <=> Acetaldehyde + Methanethiol + CoA + CO2 (R10936, EC 4.2.1.155). Catalysed by (methylthio)acryloyl-CoA hydratase: PhaeoP14_03588.

Reaction sequence 15 (genes listed for only part of it):
1. Ectoine <=> N(alpha)-Acetyl-L-2,4-diaminobutyrate. Ectoine + H2O <=> N(alpha)-Acetyl-L-2,4-diaminobutyrate (R09800, EC 3.5.4.44). Catalysed by ectoine hydrolase: PhaeoP14_00703.
2. N(alpha)-Acetyl-L-2,4-diaminobutyrate <=> L-2,4-Diaminobutanoate. Reaction R09801. No gene is listed for this step.
3. L-2,4-Diaminobutanoate <=> L-Aspartate 4-semialdehyde. L-Glutamate + L-Aspartate 4-semialdehyde <=> 2-Oxoglutarate + L-2,4-Diaminobutanoate (R06977, EC 2.6.1.76). Catalysed by L-2,4-diaminobutyrate transaminase: PhaeoP14_00702.
4. L-Aspartate 4-semialdehyde <=> L-Aspartate. Reaction R09805. No gene is listed for this step.

Further reactions:
* Crotonoyl-CoA <=> (S)-3-Hydroxybutanoyl-CoA. (S)-3-Hydroxybutanoyl-CoA <=> Crotonoyl-CoA + H2O (R03026, EC 4.2.1.17). Catalysed by 3-hydroxyacyl-CoA dehydrogenase / enoyl-CoA hydratase / 3-hydroxybutyryl-CoA epimerase: fadJ.
* (S)-3-Hydroxybutanoyl-CoA <=> Acetoacetyl-CoA. (S)-3-Hydroxybutanoyl-CoA + NAD+ <=> Acetoacetyl-CoA + NADH + H+ (R01975, EC 1.1.1.35). Catalysed by 3-hydroxyacyl-CoA dehydrogenase / enoyl-CoA hydratase / 3-hydroxybutyryl-CoA epimerase: fadJ; 3-hydroxyacyl-CoA dehydrogenase: PhaeoP14_00328.
* 2-Hydroxymuconate <=> gamma-Oxalocrotonate (R03966, EC 5.3.2.6). Catalysed by 4-oxalocrotonate tautomerase: PhaeoP14_02616.
* 4-Hydroxy-2-oxopentanoate <=> Pyruvate + Acetaldehyde. Acetaldehyde + Pyruvate <=> 4-Hydroxy-2-oxopentanoate (R00750, EC 4.1.3.39). Catalysed by 4-hydroxy 2-oxovalerate aldolase: leuA_2 (PhaeoP14_03833).
* Acetaldehyde <=> Acetyl-CoA. Acetaldehyde + CoA + NAD+ <=> Acetyl-CoA + NADH + H+ (R00228, EC 1.2.1.10). Catalysed by acetaldehyde dehydrogenase: bphJ (PhaeoP14_03832).
* 2-Hydroxy-5-methyl-cis,cis-muconate <=> 2-Oxo-5-methyl-cis-muconate (R05389, EC 5.3.2.6). Catalysed by 4-oxalocrotonate tautomerase: PhaeoP14_02616.
* 5-Oxopentanoate <=> Glutarate. 5-Oxopentanoate + NAD+ + H2O <=> Glutarate + NADH + H+ (R02401, EC 1.2.1.20). Catalysed by succinate-semialdehyde dehydrogenase / glutarate-semialdehyde dehydrogenase: gabD4 (PhaeoP14_02735), gabD (PhaeoP14_03515).
* Glutaryl-CoA <=> Crotonoyl-CoA. Glutaryl-CoA + Electron-transferring flavoprotein <=> Crotonoyl-CoA + Reduced electron-transferring flavoprotein + CO2 (R02488, EC 1.3.8.6). Catalysed by glutaryl-CoA dehydrogenase: PhaeoP14_01476.
* L-Pipecolate <=> (S)-2,3,4,5-Tetrahydropyridine-2-carboxylate. (S)-2,3,4,5-Tetrahydropyridine-2-carboxylate <=> L-Pipecolate (R08414). Catalysed by L-pipecolate oxidase: PhaeoP14_03644.
* trans-Cinnamate <=> cis-3-(3-Carboxyethenyl)-3,5-cyclohexadiene-1,2-diol. trans-Cinnamate + Oxygen + NADH + H+ <=> cis-3-(3-Carboxyethenyl)-3,5-cyclohexadiene-1,2-diol + NAD+ (R06783, EC 1.14.12.19). Catalysed by 3-phenylpropionate/trans-cinnamate dioxygenase ferredoxin reductase component: thcD (PhaeoP14_02699).
* trans-3-Hydroxycinnamate <=> trans-2,3-Dihydroxycinnamate. trans-3-Hydroxycinnamate + Oxygen + NADH + H+ <=> trans-2,3-Dihydroxycinnamate + H2O + NAD+ (R06787, EC 1.14.13.127). Catalysed by 3-(3-hydroxy-phenyl)propionate hydroxylase: mhpA (PhaeoP14_03012).
* Acetate <=> Acetyl-CoA. ATP + Acetate + CoA <=> AMP + Diphosphate + Acetyl-CoA (R00235, EC 6.2.1.1). Catalysed by acetyl-CoA synthetase: PhaeoP14_00949, acs (PhaeoP14_01214).
* Formate + Tetrahydrofolate <=> 10-Formyltetrahydrofolate. Tetrahydrofolate + Formate + ATP <=> ADP + Orthophosphate + 10-Formyltetrahydrofolate (R00943, EC 6.3.4.3). Catalysed by formate--tetrahydrofolate ligase: fhs (PhaeoP14_00521).
* 10-Formyltetrahydrofolate <=> 5,10-Methenyltetrahydrofolate. 5,10-Methenyltetrahydrofolate + H2O <=> 10-Formyltetrahydrofolate + H+ (R01655, EC 3.5.4.9). Catalysed by methylenetetrahydrofolate dehydrogenase (NADP+) / methenyltetrahydrofolate cyclohydrolase: folD (PhaeoP14_00523).
* 5,10-Methenyltetrahydrofolate <=> 5,10-Methylenetetrahydrofolate. 5,10-Methylenetetrahydrofolate + NADP+ <=> 5,10-Methenyltetrahydrofolate + NADPH (R01220, EC 1.5.1.5). Catalysed by methylenetetrahydrofolate dehydrogenase (NADP+) / methenyltetrahydrofolate cyclohydrolase: folD.
* 5,10-Methylenetetrahydrofolate <=> 5-Methyltetrahydrofolate. 5-Methyltetrahydrofolate + NAD+ <=> 5,10-Methylenetetrahydrofolate + NADH + H+ (R07168, EC 1.5.1.54). Catalysed by methylenetetrahydrofolate reductase (NADH): metF (PhaeoP14_01089), PhaeoP14_01507.
* Maleic acid <=> Fumarate (R01087, EC 5.2.1.1). Catalysed by maleate isomerase: PhaeoP14_01926, PhaeoP14_02109, PhaeoP14_02118.
* (2R)-3-Sulfolactate <=> 3-Sulfopyruvate. (2R)-3-Sulfolactate + NAD+ <=> 3-Sulfopyruvate + NADH + H+ (R07136, EC 1.1.1.37). Catalysed by malate dehydrogenase: mdh.
* 3-Sulfopyruvate <=> Sulfoacetaldehyde. 3-Sulfopyruvate <=> Sulfoacetaldehyde + CO2 (R05774, EC 4.1.1.79). Catalysed by sulfopyruvate decarboxylase subunit alpha: PhaeoP14_00692; sulfopyruvate decarboxylase subunit beta: PhaeoP14_00691.
* D-Galactonate <=> 2-Dehydro-3-deoxy-D-galactonate. D-Galactonate <=> 2-Dehydro-3-deoxy-D-galactonate + H2O (R03033, EC 4.2.1.6). Catalysed by galactonate dehydratase: PhaeoP14_00372.
* L-Aspartate <=> 4-Phospho-L-aspartate. ATP + L-Aspartate <=> ADP + 4-Phospho-L-aspartate (R00480, EC 2.7.2.4). Catalysed by aspartate kinase: lysC (PhaeoP14_02135).
* 4-Phospho-L-aspartate <=> L-Aspartate 4-semialdehyde. L-Aspartate 4-semialdehyde + Orthophosphate + NADP+ <=> 4-Phospho-L-aspartate + NADPH + H+ (R02291, EC 1.2.1.11). Catalysed by aspartate-semialdehyde dehydrogenase: asd (PhaeoP14_00100).
* 2-Hydroxy-5-carboxymethylmuconate semialdehyde <=> 5-Carboxymethyl-2-hydroxymuconate. 2-Hydroxy-5-carboxymethylmuconate semialdehyde + NAD+ + H2O <=> 5-Carboxymethyl-2-hydroxymuconate + NADH + H+ (R04418, EC 1.2.1.60). Catalysed by 5-carboxymethyl-2-hydroxymuconic-semialdehyde dehydrogenase: hpcC (PhaeoP14_00026).
* 5-Carboxymethyl-2-hydroxymuconate <=> 5-Carboxy-2-oxohept-3-enedioate (R04379, EC 5.3.3.10). Catalysed by 5-carboxymethyl-2-hydroxymuconate isomerase: PhaeoP14_00025.
* Trimethylamine <=> 2-(Methylthio)ethanesulfonate. Trimethylamine + Coenzyme M <=> 2-(Methylthio)ethanesulfonate + Dimethylamine (R09124, EC 2.1.1.250). Catalysed by trimethylamine---corrinoid protein Co-methyltransferase: PhaeoP14_00778, mttB1 (PhaeoP14_01368), mttB2 (PhaeoP14_01552).
* S,S-Dimethyl-beta-propiothetin <=> Dimethyl sulfide + Acrylic acid (R02574, EC 4.4.1.3). Catalysed by dimethylpropiothetin dethiomethylase: dddP (PhaeoP14_01724).
* 3-Oxopropanoate <=> Acetyl-CoA. 3-Oxopropanoate + CoA + NAD+ <=> Acetyl-CoA + CO2 + NADH + H+ (R00705, EC 1.2.1.18, 1.2.1.27). Catalysed by malonate-semialdehyde dehydrogenase (acetylating) / methylmalonate-semialdehyde dehydrogenase: mmsA (PhaeoP14_01628).
* 3-Oxopropanoate <=> Acetyl-CoA. 3-Oxopropanoate + CoA + NADP+ <=> Acetyl-CoA + CO2 + NADPH + H+ (R00706, EC 1.2.1.18). Catalysed by malonate-semialdehyde dehydrogenase (acetylating) / methylmalonate-semialdehyde dehydrogenase: mmsA.
* Oxaloacetate <=> Phosphoenolpyruvate. ATP + Oxaloacetate <=> ADP + Phosphoenolpyruvate + CO2 (R00341, EC 4.1.1.49). Catalysed by phosphoenolpyruvate carboxykinase (ATP): pckA (PhaeoP14_02939).
* Sulfate <=> Adenylyl sulfate. ATP + Sulfate <=> Diphosphate + Adenylyl sulfate (R00529, EC 2.7.7.4). Catalysed by sulfate adenylyltransferase: PhaeoP14_02266.
* 3'-Phosphoadenylyl sulfate <=> Sulfite. Thioredoxin + 3'-Phosphoadenylyl sulfate <=> Thioredoxin disulfide + Sulfite + Adenosine 3',5'-bisphosphate (R02021, EC 1.8.4.8). Catalysed by phosphoadenosine phosphosulfate reductase: cysH (PhaeoP14_01888).
* Sulfite <=> Hydrogen sulfide. Hydrogen sulfide + 3 NADP+ + 3 H2O <=> Sulfite + 3 NADPH + 3 H+ (R00858, EC 1.8.1.2). Catalysed by sulfite reductase (NADPH) hemoprotein beta-component: PhaeoP14_01887.
* 2-Oxo-2,3-dihydrofuran-5-acetate <=> 3-Oxoadipate. 2-Oxo-2,3-dihydrofuran-5-acetate + H2O <=> 3-Oxoadipate (R02991, EC 3.1.1.24). Catalysed by 3-oxoadipate enol-lactonase: PhaeoP14_00375.
* Thiosulfate <=> Sulfate. Thiosulfate + 5 H2O + 8 Ferricytochrome c <=> 2 Sulfate + 8 Ferrocytochrome c + 10 H+ (R10151). Catalysed by L-cysteine S-thiosulfotransferase: soxA2 (PhaeoP14_01164); L-cysteine S-thiosulfotransferase: soxX (PhaeoP14_01161); S-sulfosulfanyl-L-cysteine sulfohydrolase: soxB2 (PhaeoP14_01165); sulfane dehydrogenase subunit SoxC: soxC (PhaeoP14_01166); sulfur-oxidizing protein SoxY: soxY (PhaeoP14_01162); sulfur-oxidizing protein SoxZ: soxZ (PhaeoP14_01163); S-disulfanyl-L-cysteine oxidoreductase SoxD: soxD2 (PhaeoP14_01167).
* (Z)-But-2-ene-1,2,3-tricarboxylate <=> (2S,3R)-3-Hydroxybutane-1,2,3-tricarboxylate. (2S,3R)-3-Hydroxybutane-1,2,3-tricarboxylate <=> (Z)-But-2-ene-1,2,3-tricarboxylate + H2O (R04425, EC 4.2.1.99). Catalysed by aconitate hydratase A / 2-methylisocitrate dehydratase: acnA.

The pathway described above: Microbial metabolism in diverse environments - Phaeobacter piscinae
KEGG pathway ppic01120
Class: Pathway map
